Path2Models BMID000000140436: Valine, leucine and isoleucine biosynthesis
Organism: Brachyspira murdochii (strain ATCC 51284 / DSM 12563 / 56-150)
21 reactions and 16 genes.
The model assigns no subsystems; reactions are grouped by the KEGG pathway of their KEGG reaction, so a group may be only a fragment of its pathway. Arrows are two-way because the pipeline did not curate directions.

1. R03898 (MNXR15483_i), EC 4.2.1.35
   H2O + citraconate(2-) ⇌ D-erythro-3-methylmalate(2-)  (intracellular)
   Genes: Bmur_2220 or Bmur_2221

2. (2R,3S)-3-methylmalate:NAD+ oxidoreductase (MNXR14719_i), EC 1.1.1.85, 1.1.1.n5
   NADH(2-) + CO(2) + 2-oxobutanoate ⇌ D-erythro-3-methylmalate(2-) + NAD(+)  (intracellular)
   Genes: Bmur_2222

3. 3-Isopropylmalate:NAD+ oxidoreductase (MNXR3132_i), EC 1.1.1.85
   H(+) + NADH(2-) + (2S)-2-isopropyl-3-oxosuccinate(2-) ⇌ NAD(+) + (2R,3S)-3-isopropylmalate(2-)  (intracellular)
   Genes: Bmur_2222 or MetaCyc_GHIV_2256_MONOMER

4. 3-Isopropylmalate hydro-lyase (MNXR3133_i), EC 4.2.1.33
   (2R,3S)-3-isopropylmalate(2-) ⇌ 2-isopropylmaleate(2-) + H2O  (intracellular)
   Genes: Bmur_2220 or Bmur_2221 or MetaCyc_GHIV_2254_MONOMER or MetaCyc_GHIV_2255_MONOMER

5. 2-Isopropylmalate hydro-lyase (MNXR3134_i), EC 4.2.1.33
   (2S)-2-isopropylmalate(2-) ⇌ 2-isopropylmaleate(2-) + H2O  (intracellular)
   Genes: Bmur_2220 or Bmur_2221 or MetaCyc_GHIV_2254_MONOMER or MetaCyc_GHIV_2255_MONOMER

6. 2-Acetolactate methylmutase (MNXR6714_i), EC 1.1.1.86, 5.4.99.3
   3-hydroxy-3-methyl-2-oxobutanoate ⇌ 2-acetyllactate  (intracellular)
   Genes: Bmur_2218

7. pyruvate:pyruvate acetaldehydetransferase (decarboxylating) (MNXR392_i), EC 2.2.1.6, 4.1.3.18
   H(+) + 2 pyruvate ⇌ CO(2) + 2-acetyllactate  (intracellular)
   Genes: Bmur_0127 or Bmur_2216 or Bmur_2217 or MetaCyc_GHIV_2250_MONOMER or MetaCyc_GHIV_2251_MONOMER

8. pyruvate:2-oxobutanoate acetaldehydetransferase (decarboxylating) (MNXR385_i), EC 2.2.1.6, 4.1.3.18
   H(+) + 2-oxobutanoate + pyruvate ⇌ (S)-2-hydroxy-2-ethyl-3-oxobutanoate + CO(2)  (intracellular)
   Genes: Bmur_0127 or Bmur_2216 or Bmur_2217 or MetaCyc_GHIV_2250_MONOMER or MetaCyc_GHIV_2251_MONOMER

9. (S)-2-Aceto-2-hydroxybutanoate:NADP+ oxidoreductase (isomerizing) (MNXR15893_i), EC 1.1.1.86, 5.4.99.3
   (S)-2-hydroxy-2-ethyl-3-oxobutanoate ⇌ (R)-3-hydroxy-3-methyl-2-oxopentanoate  (intracellular)
   Genes: Bmur_2218

10. (R)-2,3-Dihydroxy-3-methylpentanoate:NADP+ oxidoreductase (isomerizing) (MNXR15892_i), EC 1.1.1.86
   H(+) + (R)-3-hydroxy-3-methyl-2-oxopentanoate + NADPH ⇌ (2R,3R)-2,3-dihydroxy-3-methylpentanoate + NADP(+)  (intracellular)
   Genes: Bmur_2218

11. (R)-2,3-Dihydroxy-3-methylpentanoate hydro-lyase (MNXR1536_i), EC 4.2.1.9
   H2O + (S)-3-methyl-2-oxovalerate ⇌ (2R,3R)-2,3-dihydroxy-3-methylpentanoate  (intracellular)
   Genes: Bmur_0052 or MetaCyc_GHIV_53_MONOMER

12. (R)-2,3-Dihydroxy-3-methylbutanoate:NADP+ oxidoreductase (isomerizing) (MNXR15675_i), EC 1.1.1.86
   H(+) + 3-hydroxy-3-methyl-2-oxobutanoate + NADPH ⇌ NADP(+) + 2,3-dihydroxy-3-methylbutanoate  (intracellular)
   Genes: Bmur_2218

13. 2,3-Dihydroxy-3-methylbutanoate hydro-lyase (MNXR1535_i), EC 4.2.1.9
   2,3-dihydroxy-3-methylbutanoate ⇌ H2O + 3-methyl-2-oxobutanoate  (intracellular)
   Genes: Bmur_0052 or MetaCyc_GHIV_53_MONOMER

14. acetyl-CoA:3-methyl-2-oxobutanoate C-acetyltransferase (thioester-hydrolysing, carboxymethyl-forming) (MNXR3135_i), EC 2.3.3.13, 4.1.3.12
   H2O + acetyl-CoA(4-) + 3-methyl-2-oxobutanoate ⇌ H(+) + CoA + (2S)-2-isopropylmalate(2-)  (intracellular)
   Genes: Bmur_2219 or MetaCyc_GHIV_2253_MONOMER

15. L-Valine:2-oxoglutarate aminotransferase (MNXR32586_i), EC 2.6.1.42, 2.6.1.6
   3-methyl-2-oxobutanoate + L-glutamate ⇌ L-valine zwitterion + 2-oxoglutarate  (intracellular)

16. L-Leucine:2-oxoglutarate aminotransferase (MNXR31792_i), EC 2.6.1.42, 2.6.1.6, 2.6.1.67
   4-methyl-2-oxopentanoate + L-glutamate ⇌ L-leucine zwitterion + 2-oxoglutarate  (intracellular)

17. L-Isoleucine:2-oxoglutarate aminotransferase (MNXR31743_i), EC 2.6.1.42, 2.6.1.67
   2-oxoglutarate + L-isoleucine zwitterion ⇌ (S)-3-methyl-2-oxovalerate + L-glutamate  (intracellular)

18. R01652 (MNXR3962_i), EC 1.1.1.85
   H(+) + (2S)-2-isopropyl-3-oxosuccinate(2-) ⇌ CO(2) + 4-methyl-2-oxopentanoate  (intracellular)
   Genes: Bmur_2222

19. (R)-2-Methylmalate hydro-lyase (MNXR7636_i), EC 4.2.1.35
   H2O + citraconate(2-) ⇌ D-citramalate(2-)  (intracellular)
   Genes: Bmur_2220 or Bmur_2221 or MetaCyc_GHIV_2254_MONOMER

20. R07399 (MNXR8806_i), EC 2.3.1.182
   H2O + acetyl-CoA(4-) + pyruvate ⇌ H(+) + CoA + D-citramalate(2-)  (intracellular)
   Genes: MetaCyc_GHIV_2253_MONOMER

21. L-threonine ammonia-lyase (2-oxobutanoate-forming) (MNXR5058_i), EC 4.3.1.19
   NH4(+) + 2-oxobutanoate ⇌ L-threonine zwitterion  (intracellular)

Genes: Bmur_2220, Bmur_2221, Bmur_2222, Bmur_2218, MetaCyc_GHIV_2254_MONOMER, MetaCyc_GHIV_2255_MONOMER, MetaCyc_GHIV_2256_MONOMER, Bmur_2219, MetaCyc_GHIV_2253_MONOMER, Bmur_0052, MetaCyc_GHIV_53_MONOMER, Bmur_0127, Bmur_2216, Bmur_2217, MetaCyc_GHIV_2250_MONOMER, MetaCyc_GHIV_2251_MONOMER